Cardiolipin Biosynthesis CL(18:4(6Z,9Z,12Z,15Z)/20:2(11Z,14Z)/16:0/20:5(5Z,8Z,11Z,14Z,17Z)) (SMP0246439)

Organism: Homo sapiens
Category: Metabolic

Summary
Cardiolipin (CL) is an important component of the inner mitochondrial membrane where it constitutes about 20% of the total lipid composition. It is essential for the optimal function of numerous enzymes that are involved in mitochondrial energy metabolism (Wikipedia). Cardiolipin biosynthesis occurs mainly in the mitochondria, but there also exists an alternative synthesis route for CDP-diacylglycerol that takes place in the endoplasmic reticulum. This second route may supplement this pathway. All membrane-localized enzymes are coloured dark green in the image. First, dihydroxyacetone phosphate (or glycerone phosphate) from glycolysis is used by the cytosolic enzyme glycerol-3-phosphate dehydrogenase [NAD(+)] to synthesize sn-glycerol 3-phosphate. Second, the mitochondrial outer membrane enzyme glycerol-3-phosphate acyltransferase esterifies an acyl-group to the sn-1 position of sn-glycerol 3-phosphate to form 1-acyl-sn-glycerol 3-phosphate (lysophosphatidic acid or LPA). Third, the enzyme 1-acyl-sn-glycerol-3-phosphate acyltransferase converts LPA into phosphatidic acid (PA or 1,2-diacyl-sn-glycerol 3-phosphate) by esterifying an acyl-group to the sn-2 position of the glycerol backbone. PA is then transferred to the inner mitochondrial membrane to continue cardiolipin synthesis. Fourth, magnesium-dependent phosphatidate cytidylyltransferase catalyzes the conversion of PA into CDP-diacylglycerol. Fifth, CDP-diacylglycerol--glycerol-3-phosphate 3-phosphatidyltransferase synthesizes phosphatidylglycerophosphate (PGP). Sixth, phosphatidylglycerophosphatase and protein-tyrosine phosphatase dephosphorylates PGP to form phosphatidylglycerol (PG). Last, cardiolipin synthase catalyzes the synthesis of cardiolipin by transferring a phosphatidyl group from a second CDP-diacylglycerol to PG. It requires a divalent metal cation cofactor.

Proteins
Glycerol-3-phosphate dehydrogenase [NAD(+)], cytoplasmic (GPD1, P21695); 1-Acyl-sn-glycerol-3-phosphate acyltransferase epsilon (AGPAT5, Q9NUQ2); Phosphatidate cytidylyltransferase 2 (CDS2, O95674); CDP-diacylglycerol--glycerol-3-phosphate 3-phosphatidyltransferase, mitochondrial (PGS1, Q32NB8); Phosphatidylglycerophosphatase and protein-tyrosine phosphatase 1 (PTPMT1, Q8WUK0); Cardiolipin synthase (CRLS1, Q9UJA2); Glycerol-3-phosphate acyltransferase

Genes in the diagram
GPAM

Metabolites
CDP-DG(16:0/20:5(5Z,8Z,11Z,14Z,17Z)); Coenzyme A; Cytidine monophosphate; Cytidine triphosphate; Dihydroxyacetone phosphate; Eicosadienoyl-CoA; Glycerol 3-phosphate; Hydrogen Ion; LysoPA(18:4(6Z,9Z,12Z,15Z)/0:0); NAD; NADH; PA(18:4(6Z,9Z,12Z,15Z)/20:2(11Z,14Z)); PG(16:0/16:0); Phosphate; Pyrophosphate; Stearidonoyl-CoA; Water

Reactions among these elements
1. Dihydroxyacetone phosphate + NADH => Glycerol 3-phosphate + NAD; catalyst: Glycerol-3-phosphate dehydrogenase [NAD(+)], cytoplasmic (GPD1)
2. Stearidonoyl-CoA + Glycerol 3-phosphate => Coenzyme A + LysoPA(18:4(6Z,9Z,12Z,15Z)/0:0); catalyst: Glycerol-3-phosphate acyltransferase (GPAM)
3. LysoPA(18:4(6Z,9Z,12Z,15Z)/0:0) + Eicosadienoyl-CoA => Coenzyme A + PA(18:4(6Z,9Z,12Z,15Z)/20:2(11Z,14Z)); catalyst: 1-Acyl-sn-glycerol-3-phosphate acyltransferase epsilon

References
PMID 16678169, PMID 21173190, PMID 22409430, PMID 18238778, PMID 16460752, PMID 24549054, PMID 7772607, PMID 14702039, PMID 17974005